# Glyoxylate and dicarboxylate metabolism - Microbacterium sp. BDGP8
KEGG pathway mibd00630
Organism: Microbacterium sp. BDGP8 (Prokaryotes > Bacteria > Actinomycetota > Microbacterium)
Projected from a reference pathway through KEGG orthologs, so not all of it need apply to this organism.
Only part of this genome's gene assignments is listed here.
Class: Metabolism > Carbohydrate metabolism

Reactions:
* Glycine => Ammonia. Glycine + Tetrahydrofolate + NAD+ <=> 5,10-Methylenetetrahydrofolate + Ammonia + CO2 + NADH + H+ (R01221, EC 1.4.1.27). Catalysed by dihydrolipoyl dehydrogenase: lpdA (P6897_05900), lpdA (P6897_06660); glycine cleavage system T protein (aminomethyltransferase): gcvT (P6897_09020); glycine cleavage system H protein: gcvH (P6897_09015).
* Isocitrate => Glyoxylate. Isocitrate <=> Succinate + Glyoxylate (R00479, EC 4.1.3.1). Catalysed by isocitrate/methylisocitrate lyase: aceA (P6897_04105).
* L-Glutamate => L-Glutamine. ATP + L-Glutamate + Ammonia <=> ADP + Orthophosphate + L-Glutamine (R00253, EC 6.3.1.2). Catalysed by glutamine synthetase: glnA (P6897_06600), glnA (P6897_06635).
* Acetate => Acetyl-CoA. ATP + Acetate + CoA <=> AMP + Diphosphate + Acetyl-CoA (R00235, EC 6.2.1.1). Catalysed by acetyl-CoA synthetase: acs (P6897_11335).
* N-Formylderivatives => Formate. 10-Formyltetrahydrofolate + H2O <=> Formate + Tetrahydrofolate (R00944, EC 3.5.1.10). Catalysed by formyltetrahydrofolate deformylase: purU (P6897_02230).

Modules complete in this genome:
* Glyoxylate cycle (M00012)
